One subsystem of AGORA2 Staphylococcus aureus LVP5, a genome-scale metabolic model of Staphylococcus aureus LVP5, version 2.01: 8 reactions and 9 genes.

reaction | equation | compartment | EC | gene rule | PMID
4-hydroxy-tetrahydrodipicolinate synthase | L-Aspartate 4-semialdehyde + Pyruvate <-> 4-hydroxy-tetrahydrodipicolinate + H2O + H+ | cytosol | - | 1278075.4.1187.peg | -
4-hydroxy-tetrahydrodipicolinate reductase | 4-hydroxy-tetrahydrodipicolinate + H+ + NADH <-> H2O + NAD+ + 2,3,4,5-Tetrahydrodipicolinate | cytosol | - | 1278075.4.1186.peg | -
L,L-diaminopimelate aminotransferase (irreversible) | L-glutamate + H2O + H+ + 2,3,4,5-Tetrahydrodipicolinate -> LL-2,6-Diaminoheptanedioate + 2-Oxoglutarate | cytosol | - | 1278075.4.1185.peg | -
diaminopimelate epimerase | LL-2,6-Diaminoheptanedioate <-> meso-2,6-Diaminoheptanedioate | cytosol | 5.1.1.7 | G350_RS0106460 | -
diaminopimelate decarboxylase | meso-2,6-Diaminoheptanedioate + H+ -> CO2 + L-lysine | cytosol | 4.1.1.20 | 1278075.4.1247_21.peg or 1278075.4.531_21.peg | -
lysine decarboxylase | H+ + L-lysine -> 1,5-Diaminopentane + CO2 | cytosol | 4.1.1.18 | G350_RS0112245 | -
Acetyl-L,L-diaminopimelate aminotransferase | 2-Oxoglutarate + N6-Acetyl-LL-2,6-diaminoheptanedioate <-> N Acetyl L 2 amino 6 oxopimelate + L-glutamate | cytosol | 2.6.1.- | 1278075.4.1184.peg | -
N-acetyl-L,L-diaminopimelate deacetylase irreversible | H2O + N6-Acetyl-LL-2,6-diaminoheptanedioate -> LL-2,6-Diaminoheptanedioate + Acetate | cytosol | - | 1278075.4.1183_18.peg | -

Subsystem: Lysine metabolism